glycolysis III (from glucose) in Clostridium sp. HGF2
Subsystem of Generated by homology with MetaCyc database (JunGeng/Microbiota-D3), a genome-scale metabolic model of Clostridium sp. HGF2. It holds 11 reactions and 15 genes.

reaction | equation | compartment | EC | gene rule | PMID
RXN-15513: 2,3-bisphosphoglycerate-dependent phosphoglycerate mutase | 2-phospho-D-glycerate <=> 3-phospho-D-glycerate | system | 5.4.2.11 | WP_002608517.1 | -
3PGAREARR-RXN: 2,3-bisphosphoglycerate-independent phosphoglycerate mutase;2,3-bisphosphoglycerate-dependent phosphoglycerate mutase;cofactor-independent phosphoglycerate mutase | 2-phospho-D-glycerate <=> 3-phospho-D-glycerate | system | 5.4.2.12 | WP_008816197.1 | -
PHOSGLYPHOS-RXN: phosphoglycerate kinase;3-phosphoglycerate kinase | ATP + 3-phospho-D-glycerate <=> ADP + 3-phospho-D-glyceroyl-phosphate | system | 2.7.2.3 | WP_009588173.1 | -
GAPOXNPHOSPHN-RXN: glyceraldehyde-3-phosphate dehydrogenase;NAD-dependent glyceraldehyde-3-phosphate dehydrogenase;NAD+-dependent glyceraldehyde-3-phosphate dehydrogenase;glyceraldehyde 3-phosphate dehydrogenase | D-glyceraldehyde 3-phosphate + NAD+ + phosphate <=> 3-phospho-D-glyceroyl-phosphate + NADH + H+ | system | 1.2.1.12 | WP_008816593.1 | -
GLUCOKIN-RXN: glucokinase;alpha-D-glucopyranose 6-kinase;ATP:D-glucose 6-phosphotransferase;hexokinase | ATP + D-Glucose => ADP + D-glucose-6-phosphate + H+ | system | 2.7.1.1, 2.7.1.2 | WP_002608664.1 or WP_008816201.1 or WP_008819667.1 or WP_009588466.1 | -
PGLUCISOM-RXN: phosphohexose isomerase;phosphoglucose isomerase;glucose-6-phosphate isomerase;Glucose-6-phosphate isomerase;glucose 6-phosphate isomerase | D-glucose-6-phosphate <=> beta-D-fructofuranose 6-phosphate | system | 5.3.1.9 | WP_009588835.1 | -
6PFRUCTPHOS-RXN: 6-phosphofructokinase;6-phosphofructose kinase | ATP + beta-D-fructofuranose 6-phosphate => ADP + beta-D-fructose 1,6-bisphosphate + H+ | system | 2.7.1.11 | WP_002608651.1 | -
F16ALDOLASE-RXN: fructose-bisphosphate aldolase;fructose-1,6-bisphosphate aldolase;D-fructose-1,6-bisphosphate D-glyceraldehyde-3-phosphate-lyase (glycerone-phosphate-forming);fructose bisphosphate aldolase;D-fructose 1,6-bisphosphate aldolase | beta-D-fructose 1,6-bisphosphate <=> glycerone phosphate + D-glyceraldehyde 3-phosphate | system | 4.1.2.13 | WP_002606969.1 | -
TRIOSEPISOMERIZATION-RXN: triose phosphate isomerase;D-glyceraldehyde-3-phosphate aldose-ketose-isomerase;triosephosphate isomerase;triose-phosphate isomerase | D-glyceraldehyde 3-phosphate <=> glycerone phosphate | system | 5.3.1.1 | WP_002607306.1 | -
2PGADEHYDRAT-RXN: enolase;phosphoglycerate enolase;phosphopyruvate hydratase | 2-phospho-D-glycerate <=> phosphoenolpyruvate + H2O | system | 4.2.1.11 | WP_002605972.1 | -
PEPDEPHOS-RXN: pyruvate kinase | ADP + phosphoenolpyruvate + H+ => ATP + pyruvate | system | 2.7.1.40 | WP_002608652.1 or WP_008817274.1 | -